Cardiolipin Biosynthesis CL(16:1(9Z)/16:1(9Z)/22:5(4Z,7Z,10Z,13Z,16Z)/18:0) (SMP0077773, PW078789)

Organism: Bos taurus
Category: Metabolic

Description:
Cardiolipin (CL) is an important component of the inner mitochondrial membrane where it constitutes about 20% of the total lipid composition. It is essential for the optimal function of numerous enzymes that are involved in mitochondrial energy metabolism. (Wikipedia) Cardiolipin biosynthesis occurs mainly in the mitochondria, but there also exists an alternative synthesis route for CDP-diacylglycerol that takes place in the endoplasmic reticulum. This second route may supplement this pathway. All membrane-localized enzymes are coloured dark green in the image. First, dihydroxyacetone phosphate (or glycerone phosphate) from glycolysis is used by the cytosolic enzyme glycerol-3-phosphate dehydrogenase [NAD(+)] to synthesize sn-glycerol 3-phosphate. Second, the mitochondrial outer membrane enzyme glycerol-3-phosphate acyltransferase esterifies an acyl-group to the sn-1 position of sn-glycerol 3-phosphate to form 1-acyl-sn-glycerol 3-phosphate (lysophosphatidic acid or LPA). Third, the enzyme 1-acyl-sn-glycerol-3-phosphate acyltransferase converts LPA into phosphatidic acid (PA or 1,2-diacyl-sn-glycerol 3-phosphate) by esterifying an acyl-group to the sn-2 position of the glycerol backbone. PA is then transferred to the inner mitochondrial membrane to continue cardiolipin synthesis. Fourth, magnesium-dependent phosphatidate cytidylyltransferase catalyzes the conversion of PA into CDP-diacylglycerol. Fifth, CDP-diacylglycerol--glycerol-3-phosphate 3-phosphatidyltransferase synthesizes phosphatidylglycerophosphate (PGP). Sixth, phosphatidylglycerophosphatase and protein-tyrosine phosphatase dephosphorylates PGP to form phosphatidylglycerol (PG). Last, cardiolipin synthase catalyzes the synthesis of cardiolipin by transferring a phosphatidyl group from a second CDP-diacylglycerol to PG. It requires a divalent metal cation cofactor.

Reactions:
1. NADH + Dihydroxyacetone phosphate + Hydrogen Ion => NAD + Glycerol 3-phosphate; catalyst: Glycerol-3-phosphate dehydrogenase [NAD(+)], cytoplasmic (GPD1)
2. Palmitoleyl-CoA + Glycerol 3-phosphate => Coenzyme A + LPA(16:1(9Z)/0:0); catalyst: Dihydroxyacetone phosphate acyltransferase (GNPAT)
3. LPA(16:1(9Z)/0:0) + Palmitoleyl-CoA => Coenzyme A + PA(16:1(9Z)/16:1(9Z)); catalyst: 1-acyl-sn-glycerol-3-phosphate acyltransferase delta (AGPAT4)
4. Transport: PA(16:1(9Z)/16:1(9Z)) [Mitochondrial Outer Membrane] => PA(16:1(9Z)/16:1(9Z)) [Mitochondrial Inner Membrane]
5. Cytidine triphosphate + PA(16:1(9Z)/16:1(9Z)) => CDP-DG(16:1(9Z)/16:1(9Z)) + Pyrophosphate; catalyst: Phosphatidate cytidylyltransferase 2 (CDS2); EC 2.7.7.41
6. CDP-DG(16:1(9Z)/16:1(9Z)) + Glycerol 3-phosphate => Cytidine monophosphate + PGP(16:1(9Z)/16:1(9Z)); catalyst: CDP-diacylglycerol--glycerol-3-phosphate 3-phosphatidyltransferase, mitochondrial (PGS1); EC 2.7.8.5
7. PGP(16:1(9Z)/16:1(9Z)) + Water => PG(16:1(9Z)/16:1(9Z)) + Phosphate; catalyst: Protein tyrosine phosphatase, mitochondrial 1 (PTPMT1)
8. CDP-DG(22:5(4Z,7Z,10Z,13Z,16Z)/18:0) + PG(16:1(9Z)/16:1(9Z)) => Cytidine monophosphate + CL(16:1(9Z)/16:1(9Z)/22:5(4Z,7Z,10Z,13Z,16Z)/18:0); catalyst: CRLS1 protein (CRLS1)

Linked pathways:
Glycolysis via Dihydroxyacetone phosphate

Proteins:
Glycerol-3-phosphate dehydrogenase [NAD(+)], cytoplasmic (GPD1, Q5EA88); Phosphatidate cytidylyltransferase 2 (CDS2, A0JNC1); Dihydroxyacetone phosphate acyltransferase (GNPAT, A4IF87); CDP-diacylglycerol--glycerol-3-phosphate 3-phosphatidyltransferase, mitochondrial (PGS1, Q2KJ28); CRLS1 protein (CRLS1, A5PJS7); Protein tyrosine phosphatase, mitochondrial 1 (PTPMT1, Q2NKZ7); 1-acyl-sn-glycerol-3-phosphate acyltransferase delta (AGPAT4, Q5E9R2)

Metabolites:
CDP-DG(16:1(9Z)/16:1(9Z)); CDP-DG(22:5(4Z,7Z,10Z,13Z,16Z)/18:0); CL(16:1(9Z)/16:1(9Z)/22:5(4Z,7Z,10Z,13Z,16Z)/18:0); Coenzyme A; Cytidine monophosphate; Cytidine triphosphate; Dihydroxyacetone phosphate; Glycerol 3-phosphate; Hydrogen Ion; LPA(16:1(9Z)/0:0); NAD; NADH; PA(16:1(9Z)/16:1(9Z)); PG(16:1(9Z)/16:1(9Z)); PGP(16:1(9Z)/16:1(9Z)); Palmitoleyl-CoA; Phosphate; Pyrophosphate; Water